# Metabolic pathways - Corynebacterium freneyi (part 1 of 6)
KEGG pathway cfy01100
Organism: Corynebacterium freneyi (Prokaryotes > Bacteria > Actinomycetota > Corynebacterium)
Projected from a reference pathway through KEGG orthologs, so not all of it need apply to this organism.
Class: Pathway map

Fatty acid biosynthesis, elongation (module M00083, complete in this genome)
1) Acetyl-[acyl-carrier protein] + Malonyl-[acyl-carrier protein] <=> Acetoacetyl-[acp]. Acetyl-[acyl-carrier protein] + Malonyl-[acyl-carrier protein] <=> Acetoacetyl-[acp] + CO2 + Acyl-carrier protein (R04355, EC 2.3.1.-). Catalysed by fatty acid synthase, bacteria type: I6L56_11760.
2) Acetoacetyl-[acp] <=> (3R)-3-Hydroxybutanoyl-[acyl-carrier protein]. (3R)-3-Hydroxybutanoyl-[acyl-carrier protein] + NADP+ <=> Acetoacetyl-[acp] + NADPH + H+ (R04533, EC 1.1.1.100, 2.3.1.-). Catalysed by 3-oxoacyl-[acyl-carrier protein] reductase: I6L56_06810; fatty acid synthase, bacteria type: I6L56_11760.
3) (3R)-3-Hydroxybutanoyl-[acyl-carrier protein] <=> But-2-enoyl-[acyl-carrier protein]. (3R)-3-Hydroxybutanoyl-[acyl-carrier protein] <=> But-2-enoyl-[acyl-carrier protein] + H2O (R04428, EC 2.3.1.-). Catalysed by fatty acid synthase, bacteria type: I6L56_11760.
4) But-2-enoyl-[acyl-carrier protein] <=> Butyryl-[acp]. Butyryl-[acp] + NAD+ <=> But-2-enoyl-[acyl-carrier protein] + NADH + H+ (R04429, EC 2.3.1.-). Catalysed by fatty acid synthase, bacteria type: I6L56_11760.
5) Butyryl-[acp] + Malonyl-[acyl-carrier protein] <=> 3-Oxohexanoyl-[acp]. Butyryl-[acp] + Malonyl-[acyl-carrier protein] <=> 3-Oxohexanoyl-[acp] + CO2 + Acyl-carrier protein (R04952, EC 2.3.1.-). Catalysed by fatty acid synthase, bacteria type: I6L56_11760.
6) 3-Oxohexanoyl-[acp] <=> (3R)-3-Hydroxyhexanoyl-[acyl-carrier protein]. (3R)-3-Hydroxyhexanoyl-[acyl-carrier protein] + NADP+ <=> 3-Oxohexanoyl-[acp] + NADPH + H+ (R04953, EC 1.1.1.100, 2.3.1.-). Catalysed by 3-oxoacyl-[acyl-carrier protein] reductase: I6L56_06810; fatty acid synthase, bacteria type: I6L56_11760.
7) (3R)-3-Hydroxyhexanoyl-[acyl-carrier protein] <=> trans-Hex-2-enoyl-[acp]. (3R)-3-Hydroxyhexanoyl-[acyl-carrier protein] <=> trans-Hex-2-enoyl-[acp] + H2O (R04954, EC 2.3.1.-). Catalysed by fatty acid synthase, bacteria type: I6L56_11760.
8) trans-Hex-2-enoyl-[acp] <=> Hexanoyl-[acp]. Hexanoyl-[acp] + NAD+ <=> trans-Hex-2-enoyl-[acp] + NADH + H+ (R04955, EC 2.3.1.-). Catalysed by fatty acid synthase, bacteria type: I6L56_11760.
9) Hexanoyl-[acp] + Malonyl-[acyl-carrier protein] <=> 3-Oxooctanoyl-[acp]. Hexanoyl-[acp] + Malonyl-[acyl-carrier protein] <=> 3-Oxooctanoyl-[acp] + CO2 + Acyl-carrier protein (R04957, EC 2.3.1.-). Catalysed by fatty acid synthase, bacteria type: I6L56_11760.
10) 3-Oxooctanoyl-[acp] <=> (3R)-3-Hydroxyoctanoyl-[acyl-carrier protein]. (3R)-3-Hydroxyoctanoyl-[acyl-carrier protein] + NADP+ <=> 3-Oxooctanoyl-[acp] + NADPH + H+ (R04536, EC 1.1.1.100, 2.3.1.-). Catalysed by 3-oxoacyl-[acyl-carrier protein] reductase: I6L56_06810; fatty acid synthase, bacteria type: I6L56_11760.
11) (3R)-3-Hydroxyoctanoyl-[acyl-carrier protein] <=> trans-Oct-2-enoyl-[acp]. (3R)-3-Hydroxyoctanoyl-[acyl-carrier protein] <=> trans-Oct-2-enoyl-[acp] + H2O (R04537, EC 2.3.1.-). Catalysed by fatty acid synthase, bacteria type: I6L56_11760.
12) trans-Oct-2-enoyl-[acp] <=> Octanoyl-[acp]. Octanoyl-[acp] + NAD+ <=> trans-Oct-2-enoyl-[acp] + NADH + H+ (R04958, EC 2.3.1.-). Catalysed by fatty acid synthase, bacteria type: I6L56_11760.
13) Octanoyl-[acp] + Malonyl-[acyl-carrier protein] <=> 3-Oxodecanoyl-[acp]. Octanoyl-[acp] + Malonyl-[acyl-carrier protein] <=> 3-Oxodecanoyl-[acp] + CO2 + Acyl-carrier protein (R04960, EC 2.3.1.-). Catalysed by fatty acid synthase, bacteria type: I6L56_11760.
14) 3-Oxodecanoyl-[acp] <=> (3R)-3-Hydroxydecanoyl-[acyl-carrier protein]. (3R)-3-Hydroxydecanoyl-[acyl-carrier protein] + NADP+ <=> 3-Oxodecanoyl-[acp] + NADPH (R04534, EC 1.1.1.100, 2.3.1.-). Catalysed by 3-oxoacyl-[acyl-carrier protein] reductase: I6L56_06810; fatty acid synthase, bacteria type: I6L56_11760.
15) (3R)-3-Hydroxydecanoyl-[acyl-carrier protein] <=> trans-Dec-2-enoyl-[acp]. (3R)-3-Hydroxydecanoyl-[acyl-carrier protein] <=> trans-Dec-2-enoyl-[acp] + H2O (R04535, EC 2.3.1.-). Catalysed by fatty acid synthase, bacteria type: I6L56_11760.
16) trans-Dec-2-enoyl-[acp] <=> Decanoyl-[acp]. Decanoyl-[acp] + NAD+ <=> trans-Dec-2-enoyl-[acp] + NADH + H+ (R04961, EC 2.3.1.-). Catalysed by fatty acid synthase, bacteria type: I6L56_11760.
17) Decanoyl-[acp] + Malonyl-[acyl-carrier protein] <=> 3-Oxododecanoyl-[acp]. Decanoyl-[acp] + Malonyl-[acyl-carrier protein] <=> 3-Oxododecanoyl-[acp] + CO2 + Acyl-carrier protein (R04963, EC 2.3.1.-). Catalysed by fatty acid synthase, bacteria type: I6L56_11760.
18) 3-Oxododecanoyl-[acp] <=> (3R)-3-Hydroxydodecanoyl-[acyl-carrier protein]. (3R)-3-Hydroxydodecanoyl-[acyl-carrier protein] + NADP+ <=> 3-Oxododecanoyl-[acp] + NADPH + H+ (R04964, EC 1.1.1.100, 2.3.1.-). Catalysed by 3-oxoacyl-[acyl-carrier protein] reductase: I6L56_06810; fatty acid synthase, bacteria type: I6L56_11760.
19) (3R)-3-Hydroxydodecanoyl-[acyl-carrier protein] <=> trans-Dodec-2-enoyl-[acp]. (3R)-3-Hydroxydodecanoyl-[acyl-carrier protein] <=> trans-Dodec-2-enoyl-[acp] + H2O (R04965, EC 2.3.1.-). Catalysed by fatty acid synthase, bacteria type: I6L56_11760.
20) trans-Dodec-2-enoyl-[acp] <=> Dodecanoyl-[acyl-carrier protein]. Dodecanoyl-[acyl-carrier protein] + NAD+ <=> trans-Dodec-2-enoyl-[acp] + NADH + H+ (R04724, EC 2.3.1.-). Catalysed by fatty acid synthase, bacteria type: I6L56_11760.
21) Dodecanoyl-[acyl-carrier protein] + Malonyl-[acyl-carrier protein] <=> 3-Oxotetradecanoyl-[acp]. Dodecanoyl-[acyl-carrier protein] + Malonyl-[acyl-carrier protein] <=> 3-Oxotetradecanoyl-[acp] + CO2 + Acyl-carrier protein (R04726, EC 2.3.1.-). Catalysed by fatty acid synthase, bacteria type: I6L56_11760.
22) 3-Oxotetradecanoyl-[acp] <=> (3R)-3-Hydroxytetradecanoyl-[acyl-carrier protein]. (3R)-3-Hydroxytetradecanoyl-[acyl-carrier protein] + NADP+ <=> 3-Oxotetradecanoyl-[acp] + NADPH + H+ (R04566, EC 1.1.1.100, 2.3.1.-). Catalysed by 3-oxoacyl-[acyl-carrier protein] reductase: I6L56_06810; fatty acid synthase, bacteria type: I6L56_11760.
23) (3R)-3-Hydroxytetradecanoyl-[acyl-carrier protein] <=> trans-Tetradec-2-enoyl-[acp]. (3R)-3-Hydroxytetradecanoyl-[acyl-carrier protein] <=> trans-Tetradec-2-enoyl-[acp] + H2O (R04568, EC 2.3.1.-). Catalysed by fatty acid synthase, bacteria type: I6L56_11760.
24) trans-Tetradec-2-enoyl-[acp] <=> Tetradecanoyl-[acp]. Tetradecanoyl-[acp] + NAD+ <=> trans-Tetradec-2-enoyl-[acp] + NADH + H+ (R04966, EC 2.3.1.-). Catalysed by fatty acid synthase, bacteria type: I6L56_11760.
25) Tetradecanoyl-[acp] + Malonyl-[acyl-carrier protein] <=> 3-Oxohexadecanoyl-[acp]. Tetradecanoyl-[acp] + Malonyl-[acyl-carrier protein] <=> 3-Oxohexadecanoyl-[acp] + CO2 + Acyl-carrier protein (R04968, EC 2.3.1.-). Catalysed by fatty acid synthase, bacteria type: I6L56_11760.
26) 3-Oxohexadecanoyl-[acp] <=> (3R)-3-Hydroxypalmitoyl-[acyl-carrier protein]. (3R)-3-Hydroxypalmitoyl-[acyl-carrier protein] + NADP+ <=> 3-Oxohexadecanoyl-[acp] + NADPH + H+ (R04543, EC 1.1.1.100, 2.3.1.-). Catalysed by 3-oxoacyl-[acyl-carrier protein] reductase: I6L56_06810; fatty acid synthase, bacteria type: I6L56_11760.
27) (3R)-3-Hydroxypalmitoyl-[acyl-carrier protein] <=> trans-Hexadec-2-enoyl-[acp]. (3R)-3-Hydroxypalmitoyl-[acyl-carrier protein] <=> trans-Hexadec-2-enoyl-[acp] + H2O (R04544, EC 2.3.1.-). Catalysed by fatty acid synthase, bacteria type: I6L56_11760.
28) trans-Hexadec-2-enoyl-[acp] <=> Hexadecanoyl-[acp]. Hexadecanoyl-[acp] + NAD+ <=> trans-Hexadec-2-enoyl-[acp] + NADH + H+ (R04969, EC 2.3.1.-). Catalysed by fatty acid synthase, bacteria type: I6L56_11760.

Citrate cycle (TCA cycle, Krebs cycle) (module M00009, complete in this genome)
1) Acetyl-CoA + Oxaloacetate <=> Citrate. Citrate + CoA <=> Acetyl-CoA + H2O + Oxaloacetate (R00351, EC 2.3.3.1, 2.3.3.5). Catalysed by citrate synthase: I6L56_06370; 2-methylcitrate synthase: I6L56_06245.
2) Citrate <=> Isocitrate. Citrate <=> cis-Aconitate + H2O (R01325, EC 4.2.1.3). Catalysed by aconitate hydratase: acnA (I6L56_02660). Then: Isocitrate <=> cis-Aconitate + H2O (R01900, EC 4.2.1.3). Catalysed by aconitate hydratase: acnA. Alternatively: Citrate <=> Isocitrate (R01324, EC 4.2.1.3). Catalysed by aconitate hydratase: acnA.
3) Isocitrate <=> 2-Oxoglutarate. Isocitrate + NADP+ <=> Oxalosuccinate + NADPH + H+ (R01899, EC 1.1.1.42). Catalysed by isocitrate dehydrogenase: I6L56_10590. Then: Oxalosuccinate <=> 2-Oxoglutarate + CO2 (R00268, EC 1.1.1.42). Catalysed by isocitrate dehydrogenase: I6L56_10590. Alternatively: Isocitrate + NADP+ <=> 2-Oxoglutarate + CO2 + NADPH + H+ (R00267, EC 1.1.1.42). Catalysed by isocitrate dehydrogenase: I6L56_10590.
4) 2-Oxoglutarate + Enzyme N6-(lipoyl)lysine => [Dihydrolipoyllysine-residue succinyltransferase] S-succinyldihydrolipoyllysine. 2-Oxoglutarate + Thiamin diphosphate <=> 3-Carboxy-1-hydroxypropyl-ThPP + CO2 (R00621, EC 1.2.4.2). Catalysed by multifunctional 2-oxoglutarate metabolism enzyme: I6L56_00255. Then: 3-Carboxy-1-hydroxypropyl-ThPP + Enzyme N6-(lipoyl)lysine <=> [Dihydrolipoyllysine-residue succinyltransferase] S-succinyldihydrolipoyllysine + Thiamin diphosphate (R03316, EC 1.2.4.2). Catalysed by multifunctional 2-oxoglutarate metabolism enzyme: I6L56_00255. Alternatively: 2-Oxoglutarate + Enzyme N6-(lipoyl)lysine <=> [Dihydrolipoyllysine-residue succinyltransferase] S-succinyldihydrolipoyllysine + CO2 (R01700, EC 1.2.4.2). Catalysed by multifunctional 2-oxoglutarate metabolism enzyme: I6L56_00255.
5) [Dihydrolipoyllysine-residue succinyltransferase] S-succinyldihydrolipoyllysine => Succinyl-CoA + Enzyme N6-(dihydrolipoyl)lysine. Succinyl-CoA + Enzyme N6-(dihydrolipoyl)lysine <=> CoA + [Dihydrolipoyllysine-residue succinyltransferase] S-succinyldihydrolipoyllysine (R02570, EC 2.3.1.61). Catalysed by multifunctional 2-oxoglutarate metabolism enzyme: I6L56_00255.
6) Enzyme N6-(dihydrolipoyl)lysine <=> Enzyme N6-(lipoyl)lysine. Enzyme N6-(dihydrolipoyl)lysine + NAD+ <=> Enzyme N6-(lipoyl)lysine + NADH + H+ (R07618, EC 1.8.1.4). Catalysed by dihydrolipoyl dehydrogenase: lpdA (I6L56_09550).
7) Succinyl-CoA <=> Succinate. Succinyl-CoA + Acetate <=> Acetyl-CoA + Succinate (R10343, EC 2.8.3.18). Catalysed by succinyl-CoA:acetate CoA-transferase: I6L56_00865, I6L56_00870.
8) Succinate <=> Fumarate. Quinone + Succinate <=> Hydroquinone + Fumarate (R02164, EC 1.3.5.1). Catalysed by succinate dehydrogenase flavoprotein subunit: I6L56_09585; succinate dehydrogenase iron-sulfur subunit: I6L56_09590; succinate dehydrogenase cytochrome b subunit: I6L56_09580.
9) Fumarate <=> (S)-Malate. (S)-Malate <=> Fumarate + H2O (R01082, EC 4.2.1.2). Catalysed by fumarate hydratase, class II: I6L56_05155.
10) (S)-Malate <=> Oxaloacetate. (S)-Malate + NAD+ <=> Oxaloacetate + NADH + H+ (R00342, EC 1.1.1.37). Catalysed by malate dehydrogenase: I6L56_11980. Alternatively: (S)-Malate + Quinone <=> Oxaloacetate + Hydroquinone (R00361, EC 1.1.5.4). Catalysed by malate dehydrogenase (quinone): mqo (I6L56_01510).

Tetrahydrofolate biosynthesis, GTP => THF (module M00126, complete in this genome)
1) GTP <=> Formamidopyrimidine nucleoside triphosphate. GTP + H2O <=> Formamidopyrimidine nucleoside triphosphate (R00428, EC 3.5.4.16). Catalysed by GTP cyclohydrolase IA: folE (I6L56_07270).
2) Formamidopyrimidine nucleoside triphosphate <=> 2,5-Diaminopyrimidine nucleoside triphosphate. Formamidopyrimidine nucleoside triphosphate + H2O <=> 2,5-Diaminopyrimidine nucleoside triphosphate + Formate (R05046, EC 3.5.4.16). Catalysed by GTP cyclohydrolase IA: folE.
3) 2,5-Diaminopyrimidine nucleoside triphosphate <=> 2,5-Diamino-6-(5'-triphosphoryl-3',4'-trihydroxy-2'-oxopentyl)-amino-4-oxopyrimidine (R05048, EC 3.5.4.16). Catalysed by GTP cyclohydrolase IA: folE.
4) 2,5-Diamino-6-(5'-triphosphoryl-3',4'-trihydroxy-2'-oxopentyl)-amino-4-oxopyrimidine <=> 7,8-Dihydroneopterin 3'-triphosphate. 7,8-Dihydroneopterin 3'-triphosphate + H2O <=> 2,5-Diamino-6-(5'-triphosphoryl-3',4'-trihydroxy-2'-oxopentyl)-amino-4-oxopyrimidine (R04639, EC 3.5.4.16). Catalysed by GTP cyclohydrolase IA: folE.
5) 7,8-Dihydroneopterin 3'-triphosphate <=> Dihydroneopterin phosphate. Reaction R04638. No gene is listed for this step.
6) Dihydroneopterin phosphate <=> 7,8-Dihydroneopterin. Reaction R04621. No gene is listed for this step.
Alternative to steps 5-6: 7,8-Dihydroneopterin 3'-triphosphate <=> 7,8-Dihydroneopterin. 7,8-Dihydroneopterin 3'-triphosphate + 3 H2O <=> 7,8-Dihydroneopterin + 3 Orthophosphate (R04620, EC 3.1.3.1). Catalysed by alkaline phosphatase D: I6L56_08150.
7) 7,8-Dihydroneopterin <=> 6-(Hydroxymethyl)-7,8-dihydropterin. 7,8-Dihydroneopterin <=> Glycolaldehyde + 6-(Hydroxymethyl)-7,8-dihydropterin (R03504, EC 4.1.2.25). Catalysed by 7,8-dihydroneopterin aldolase/epimerase/oxygenase: folB (I6L56_07260).
8) 6-(Hydroxymethyl)-7,8-dihydropterin <=> 6-Hydroxymethyl-7,8-dihydropterin diphosphate. ATP + 6-(Hydroxymethyl)-7,8-dihydropterin <=> AMP + 6-Hydroxymethyl-7,8-dihydropterin diphosphate (R03503, EC 2.7.6.3). Catalysed by 2-amino-4-hydroxy-6-hydroxymethyldihydropteridine diphosphokinase: folK (I6L56_07255).
9) From the product of step 7: 6-(Hydroxymethyl)-7,8-dihydropterin <=> Dihydropteroate. 6-(Hydroxymethyl)-7,8-dihydropterin + 4-Aminobenzoate <=> Dihydropteroate + H2O (R03066, EC 2.5.1.15). Catalysed by dihydropteroate synthase: folP (I6L56_07265).
10) From the product of step 8: 6-Hydroxymethyl-7,8-dihydropterin diphosphate <=> Dihydropteroate. 6-Hydroxymethyl-7,8-dihydropterin diphosphate + 4-Aminobenzoate <=> Diphosphate + Dihydropteroate (R03067, EC 2.5.1.15). Catalysed by dihydropteroate synthase: folP.
11) Dihydropteroate <=> Dihydrofolate. ATP + Dihydropteroate + L-Glutamate <=> ADP + Orthophosphate + Dihydrofolate (R02237, EC 6.3.2.12, 6.3.2.17). Catalysed by dihydrofolate synthase / folylpolyglutamate synthase: I6L56_11990.
12) Dihydrofolate <=> Tetrahydrofolate. Tetrahydrofolate + NAD+ <=> Dihydrofolate + NADH + H+ (R00936, EC 1.5.1.3). Catalysed by dihydrofolate reductase: I6L56_10695. Alternatively: Tetrahydrofolate + NADP+ <=> Dihydrofolate + NADPH + H+ (R00939, EC 1.5.1.3). Catalysed by dihydrofolate reductase: I6L56_10695.

De novo purine biosynthesis, PRPP + glutamine => IMP (module M00048, complete in this genome)
1) 5-Phospho-alpha-D-ribose 1-diphosphate + L-Glutamine <=> 5-Phosphoribosylamine. 5-Phosphoribosylamine + Diphosphate + L-Glutamate <=> L-Glutamine + 5-Phospho-alpha-D-ribose 1-diphosphate + H2O (R01072, EC 2.4.2.14). Catalysed by amidophosphoribosyltransferase: purF (I6L56_06720).
2) 5-Phosphoribosylamine <=> 5'-Phosphoribosylglycinamide. ATP + 5-Phosphoribosylamine + Glycine <=> ADP + Orthophosphate + 5'-Phosphoribosylglycinamide (R04144, EC 6.3.4.13). Catalysed by phosphoribosylamine---glycine ligase: purD (I6L56_06980).
3) 5'-Phosphoribosylglycinamide <=> 5'-Phosphoribosyl-N-formylglycinamide. 10-Formyltetrahydrofolate + 5'-Phosphoribosylglycinamide <=> Tetrahydrofolate + 5'-Phosphoribosyl-N-formylglycinamide (R04325, EC 2.1.2.2). Catalysed by phosphoribosylglycinamide formyltransferase 1: purN (I6L56_10770). Alternatively: Formate + ATP + 5'-Phosphoribosylglycinamide <=> ADP + Orthophosphate + 5'-Phosphoribosyl-N-formylglycinamide (R06974, EC 6.3.1.21). Catalysed by phosphoribosylglycinamide formyltransferase 2: purT (I6L56_07620).
4) 5'-Phosphoribosyl-N-formylglycinamide <=> 2-(Formamido)-N1-(5'-phosphoribosyl)acetamidine. ATP + 5'-Phosphoribosyl-N-formylglycinamide + L-Glutamine + H2O <=> ADP + Orthophosphate + 2-(Formamido)-N1-(5'-phosphoribosyl)acetamidine + L-Glutamate (R04463, EC 6.3.5.3). Catalysed by phosphoribosylformylglycinamidine synthase subunit PurS: purS (I6L56_06775); phosphoribosylformylglycinamidine synthase subunit PurQ / glutaminase: purQ (I6L56_06770); phosphoribosylformylglycinamidine synthase subunit PurL: purL (I6L56_06765).
5) 2-(Formamido)-N1-(5'-phosphoribosyl)acetamidine <=> Aminoimidazole ribotide. ATP + 2-(Formamido)-N1-(5'-phosphoribosyl)acetamidine <=> ADP + Orthophosphate + Aminoimidazole ribotide (R04208, EC 6.3.3.1). Catalysed by phosphoribosylformylglycinamidine cyclo-ligase: purM (I6L56_06715).
6) Aminoimidazole ribotide <=> 5-Carboxyamino-1-(5-phospho-D-ribosyl)imidazole. ATP + Aminoimidazole ribotide + HCO3- <=> ADP + Orthophosphate + 5-Carboxyamino-1-(5-phospho-D-ribosyl)imidazole (R07404, EC 6.3.4.18). Catalysed by 5-(carboxyamino)imidazole ribonucleotide synthase: I6L56_06175.
7) 5-Carboxyamino-1-(5-phospho-D-ribosyl)imidazole <=> 1-(5-Phospho-D-ribosyl)-5-amino-4-imidazolecarboxylate (R07405, EC 5.4.99.18). Catalysed by 5-(carboxyamino)imidazole ribonucleotide mutase: purE (I6L56_06170).
8) 1-(5-Phospho-D-ribosyl)-5-amino-4-imidazolecarboxylate <=> 1-(5'-Phosphoribosyl)-5-amino-4-(N-succinocarboxamide)-imidazole. ATP + 1-(5-Phospho-D-ribosyl)-5-amino-4-imidazolecarboxylate + L-Aspartate <=> ADP + Orthophosphate + 1-(5'-Phosphoribosyl)-5-amino-4-(N-succinocarboxamide)-imidazole (R04591, EC 6.3.2.6). Catalysed by phosphoribosylaminoimidazole-succinocarboxamide synthase: I6L56_06800.
9) 1-(5'-Phosphoribosyl)-5-amino-4-(N-succinocarboxamide)-imidazole <=> 1-(5'-Phosphoribosyl)-5-amino-4-imidazolecarboxamide. 1-(5'-Phosphoribosyl)-5-amino-4-(N-succinocarboxamide)-imidazole <=> Fumarate + 1-(5'-Phosphoribosyl)-5-amino-4-imidazolecarboxamide (R04559, EC 4.3.2.2). Catalysed by adenylosuccinate lyase: purB (I6L56_06950).
10) 1-(5'-Phosphoribosyl)-5-amino-4-imidazolecarboxamide <=> 1-(5'-Phosphoribosyl)-5-formamido-4-imidazolecarboxamide. 10-Formyltetrahydrofolate + 1-(5'-Phosphoribosyl)-5-amino-4-imidazolecarboxamide <=> Tetrahydrofolate + 1-(5'-Phosphoribosyl)-5-formamido-4-imidazolecarboxamide (R04560, EC 2.1.2.3). Catalysed by phosphoribosylaminoimidazolecarboxamide formyltransferase / IMP cyclohydrolase: purH (I6L56_10775).
11) 1-(5'-Phosphoribosyl)-5-formamido-4-imidazolecarboxamide <=> IMP. IMP + H2O <=> 1-(5'-Phosphoribosyl)-5-formamido-4-imidazolecarboxamide (R01127, EC 3.5.4.10). Catalysed by phosphoribosylaminoimidazolecarboxamide formyltransferase / IMP cyclohydrolase: purH.

Pentose phosphate pathway (Pentose phosphate cycle) (module M00004, complete in this genome)
1) beta-D-Glucose 6-phosphate <=> D-Glucono-1,5-lactone 6-phosphate. beta-D-Glucose 6-phosphate + NADP+ <=> D-Glucono-1,5-lactone 6-phosphate + NADPH + H+ (R02736, EC 1.1.1.363, 1.1.1.49). Catalysed by glucose-6-phosphate 1-dehydrogenase: zwf (I6L56_02540). Alternatively: beta-D-Glucose 6-phosphate + NAD+ <=> D-Glucono-1,5-lactone 6-phosphate + NADH + H+ (R10907, EC 1.1.1.363). Catalysed by glucose-6-phosphate 1-dehydrogenase: zwf.
2) D-Glucono-1,5-lactone 6-phosphate <=> 6-Phospho-D-gluconate. D-Glucono-1,5-lactone 6-phosphate + H2O <=> 6-Phospho-D-gluconate (R02035, EC 3.1.1.31). Catalysed by 6-phosphogluconolactonase: pgl (I6L56_02530).
3) 6-Phospho-D-gluconate <=> D-Ribulose 5-phosphate. 6-Phospho-D-gluconate + NADP+ <=> D-Ribulose 5-phosphate + CO2 + NADPH + H+ (R01528, EC 1.1.1.44). Catalysed by 6-phosphogluconate dehydrogenase: gndA (I6L56_03065). Alternatively: 6-Phospho-D-gluconate + NAD+ <=> D-Ribulose 5-phosphate + CO2 + NADH + H+ (R10221, EC 1.1.1.343). Catalysed by 6-phosphogluconate dehydrogenase: gndA.
4) D-Ribulose 5-phosphate <=> D-Xylulose 5-phosphate (R01529, EC 5.1.3.1). Catalysed by ribulose-phosphate 3-epimerase: rpe (I6L56_02455).
5) From the product of step 3: D-Ribulose 5-phosphate <=> D-Ribose 5-phosphate. D-Ribose 5-phosphate <=> D-Ribulose 5-phosphate (R01056, EC 5.3.1.6). Catalysed by ribose 5-phosphate isomerase B: I6L56_11910.
6) D-Ribose 5-phosphate + D-Xylulose 5-phosphate <=> Sedoheptulose 7-phosphate + D-Glyceraldehyde 3-phosphate. Sedoheptulose 7-phosphate + D-Glyceraldehyde 3-phosphate <=> D-Ribose 5-phosphate + D-Xylulose 5-phosphate (R01641, EC 2.2.1.1). Catalysed by transketolase: tkt (I6L56_02550).
7) Sedoheptulose 7-phosphate + D-Glyceraldehyde 3-phosphate <=> D-Erythrose 4-phosphate + D-Fructose 6-phosphate (R08575, EC 2.2.1.2). Catalysed by transaldolase: tal (I6L56_02545).
8) D-Erythrose 4-phosphate + D-Xylulose 5-phosphate <=> D-Fructose 6-phosphate + D-Glyceraldehyde 3-phosphate. D-Fructose 6-phosphate + D-Glyceraldehyde 3-phosphate <=> D-Erythrose 4-phosphate + D-Xylulose 5-phosphate (R01067, EC 2.2.1.1). Catalysed by transketolase: tkt.
9) D-Fructose 6-phosphate <=> alpha-D-Glucose 6-phosphate. alpha-D-Glucose 6-phosphate <=> D-Fructose 6-phosphate (R13199, EC 5.3.1.9). Catalysed by glucose-6-phosphate isomerase: pgi (I6L56_10720).
10) alpha-D-Glucose 6-phosphate <=> beta-D-Glucose 6-phosphate (R02739, EC 5.3.1.9). Catalysed by glucose-6-phosphate isomerase: pgi.

Valine/isoleucine biosynthesis, pyruvate => valine / 2-oxobutanoate => isoleucine (module M00019, complete in this genome)
1) Pyruvate <=> (S)-2-Acetolactate. (S)-2-Acetolactate + CO2 <=> 2 Pyruvate (R00226, EC 2.2.1.6). Catalysed by acetolactate synthase I/II/III large subunit: I6L56_00805; acetolactate synthase I/III small subunit: ilvN (I6L56_00810).
2) (S)-2-Acetolactate <=> 3-Hydroxy-3-methyl-2-oxobutanoic acid (R05071, EC 1.1.1.86). Catalysed by ketol-acid reductoisomerase: ilvC (I6L56_00815).
3) 3-Hydroxy-3-methyl-2-oxobutanoic acid => (R)-2,3-Dihydroxy-3-methylbutanoate. (R)-2,3-Dihydroxy-3-methylbutanoate + NADP+ <=> 3-Hydroxy-3-methyl-2-oxobutanoic acid + NADPH + H+ (R04440, EC 1.1.1.86). Catalysed by ketol-acid reductoisomerase: ilvC.
Alternative to steps 2-3: (S)-2-Acetolactate => (R)-2,3-Dihydroxy-3-methylbutanoate. (R)-2,3-Dihydroxy-3-methylbutanoate + NADP+ <=> (S)-2-Acetolactate + NADPH + H+ (R04439, EC 1.1.1.86). Catalysed by ketol-acid reductoisomerase: ilvC.
4) (R)-2,3-Dihydroxy-3-methylbutanoate <=> 3-Methyl-2-oxobutanoic acid. (R)-2,3-Dihydroxy-3-methylbutanoate <=> 3-Methyl-2-oxobutanoic acid + H2O (R04441, EC 4.2.1.9). Catalysed by dihydroxy-acid dehydratase: ilvD (I6L56_00790).
5) 3-Methyl-2-oxobutanoic acid <=> L-Valine. L-Valine + 2-Oxoglutarate <=> 3-Methyl-2-oxobutanoic acid + L-Glutamate (R01214, EC 2.6.1.42). Catalysed by branched-chain amino acid aminotransferase: I6L56_04225.
6) New starting compound: 2-Oxobutanoate <=> (S)-2-Aceto-2-hydroxybutanoate. Pyruvate + 2-Oxobutanoate <=> (S)-2-Aceto-2-hydroxybutanoate + CO2 (R08648, EC 2.2.1.6). Catalysed by acetolactate synthase I/II/III large subunit: I6L56_00805; acetolactate synthase I/III small subunit: ilvN.
7) (S)-2-Aceto-2-hydroxybutanoate <=> (R)-3-Hydroxy-3-methyl-2-oxopentanoate (R05069, EC 1.1.1.86). Catalysed by ketol-acid reductoisomerase: ilvC.
8) (R)-3-Hydroxy-3-methyl-2-oxopentanoate => (R)-2,3-Dihydroxy-3-methylpentanoate. (R)-2,3-Dihydroxy-3-methylpentanoate + NADP+ <=> (R)-3-Hydroxy-3-methyl-2-oxopentanoate + NADPH + H+ (R05068, EC 1.1.1.86). Catalysed by ketol-acid reductoisomerase: ilvC.
9) (R)-2,3-Dihydroxy-3-methylpentanoate <=> (S)-3-Methyl-2-oxopentanoic acid. (R)-2,3-Dihydroxy-3-methylpentanoate <=> (S)-3-Methyl-2-oxopentanoic acid + H2O (R05070, EC 4.2.1.9). Catalysed by dihydroxy-acid dehydratase: ilvD.
10) (S)-3-Methyl-2-oxopentanoic acid <=> L-Isoleucine. L-Isoleucine + 2-Oxoglutarate <=> (S)-3-Methyl-2-oxopentanoic acid + L-Glutamate (R02199, EC 2.6.1.42). Catalysed by branched-chain amino acid aminotransferase: I6L56_04225.

Glycolysis (Embden-Meyerhof pathway), glucose => pyruvate (module M00001, complete in this genome)
1) alpha-D-Glucose <=> alpha-D-Glucose 6-phosphate. ATP + alpha-D-Glucose <=> ADP + alpha-D-Glucose 6-phosphate (R01786, EC 2.7.1.2). Catalysed by glucokinase: I6L56_04105. Alternatively: Polyphosphate + alpha-D-Glucose <=> Polyphosphate + alpha-D-Glucose 6-phosphate (R02189, EC 2.7.1.63). Catalysed by polyphosphate glucokinase: I6L56_01975.
2) alpha-D-Glucose 6-phosphate <=> D-Fructose 6-phosphate. Reaction R13199 (pgi), as in step 9 of module M00004.
3) D-Fructose 6-phosphate <=> D-Fructose 1,6-bisphosphate. ATP + D-Fructose 6-phosphate <=> ADP + D-Fructose 1,6-bisphosphate (R00756, EC 2.7.1.11). Catalysed by ATP-dependent phosphofructokinase / diphosphate-dependent phosphofructokinase: I6L56_00715.
4) D-Fructose 1,6-bisphosphate <=> Glycerone phosphate + D-Glyceraldehyde 3-phosphate (R01068, EC 4.1.2.13). Catalysed by fructose-bisphosphate aldolase, class I: I6L56_07735.
5) Glycerone phosphate <=> D-Glyceraldehyde 3-phosphate. D-Glyceraldehyde 3-phosphate <=> Glycerone phosphate (R01015, EC 5.3.1.1). Catalysed by triosephosphate isomerase (TIM): tpiA (I6L56_02515).
6) D-Glyceraldehyde 3-phosphate <=> 3-Phospho-D-glyceroyl phosphate. D-Glyceraldehyde 3-phosphate + Orthophosphate + NAD+ <=> 3-Phospho-D-glyceroyl phosphate + NADH + H+ (R01061, EC 1.2.1.12). Catalysed by glyceraldehyde 3-phosphate dehydrogenase (phosphorylating): gap (I6L56_02505), I6L56_05550.
7) 3-Phospho-D-glyceroyl phosphate <=> 3-Phospho-D-glycerate. ATP + 3-Phospho-D-glycerate <=> ADP + 3-Phospho-D-glyceroyl phosphate (R01512, EC 2.7.2.3). Catalysed by phosphoglycerate kinase: I6L56_02510.
8) 3-Phospho-D-glycerate <=> 2-Phospho-D-glycerate. 2-Phospho-D-glycerate <=> 3-Phospho-D-glycerate (R01518, EC 5.4.2.11). Catalysed by 2,3-bisphosphoglycerate-dependent phosphoglycerate mutase: I6L56_09655.
9) 2-Phospho-D-glycerate <=> Phosphoenolpyruvate. 2-Phospho-D-glycerate <=> Phosphoenolpyruvate + H2O (R00658, EC 4.2.1.11). Catalysed by enolase 1/2/3: eno (I6L56_05400).
10) Phosphoenolpyruvate <=> Pyruvate. ATP + Pyruvate <=> ADP + Phosphoenolpyruvate (R00200, EC 2.7.1.40). Catalysed by pyruvate kinase: pyk (I6L56_03630), I6L56_08085.

Histidine biosynthesis, PRPP => histidine (module M00026, complete in this genome)
1) 5-Phospho-alpha-D-ribose 1-diphosphate <=> 1-(5-Phospho-D-ribosyl)-ATP. 1-(5-Phospho-D-ribosyl)-ATP + Diphosphate <=> ATP + 5-Phospho-alpha-D-ribose 1-diphosphate (R01071, EC 2.4.2.17). Catalysed by ATP phosphoribosyltransferase: I6L56_02830.
2) 1-(5-Phospho-D-ribosyl)-ATP <=> Phosphoribosyl-AMP. 1-(5-Phospho-D-ribosyl)-ATP + H2O <=> Phosphoribosyl-AMP + Diphosphate (R04035, EC 3.6.1.31). Catalysed by phosphoribosyl-ATP pyrophosphohydrolase: I6L56_02825.
3) Phosphoribosyl-AMP <=> 5-(5-Phospho-D-ribosylaminoformimino)-1-(5-phosphoribosyl)-imidazole-4-carboxamide. Phosphoribosyl-AMP + H2O <=> 5-(5-Phospho-D-ribosylaminoformimino)-1-(5-phosphoribosyl)-imidazole-4-carboxamide (R04037, EC 3.5.4.19). Catalysed by phosphoribosyl-AMP cyclohydrolase: hisI (I6L56_03665).
4) 5-(5-Phospho-D-ribosylaminoformimino)-1-(5-phosphoribosyl)-imidazole-4-carboxamide <=> N-(5'-Phospho-D-1'-ribulosylformimino)-5-amino-1-(5''-phospho-D-ribosyl)-4-imidazolecarboxamide (R04640, EC 5.3.1.16). Catalysed by phosphoribosyl isomerase A: priA (I6L56_03680).
5) N-(5'-Phospho-D-1'-ribulosylformimino)-5-amino-1-(5''-phospho-D-ribosyl)-4-imidazolecarboxamide <=> D-erythro-1-(Imidazol-4-yl)glycerol 3-phosphate. N-(5'-Phospho-D-1'-ribulosylformimino)-5-amino-1-(5''-phospho-D-ribosyl)-4-imidazolecarboxamide + L-Glutamine <=> D-erythro-1-(Imidazol-4-yl)glycerol 3-phosphate + 1-(5'-Phosphoribosyl)-5-amino-4-imidazolecarboxamide + L-Glutamate (R04558, EC 4.3.2.10). Catalysed by imidazole glycerol-phosphate synthase subunit HisF: hisF (I6L56_03670); imidazole glycerol-phosphate synthase subunit HisH: hisH (I6L56_03685).
6) D-erythro-1-(Imidazol-4-yl)glycerol 3-phosphate <=> 3-(Imidazol-4-yl)-2-oxopropyl phosphate. D-erythro-1-(Imidazol-4-yl)glycerol 3-phosphate <=> 3-(Imidazol-4-yl)-2-oxopropyl phosphate + H2O (R03457, EC 4.2.1.19). Catalysed by imidazoleglycerol-phosphate dehydratase: hisB (I6L56_03710).
7) 3-(Imidazol-4-yl)-2-oxopropyl phosphate <=> L-Histidinol phosphate. L-Histidinol phosphate + 2-Oxoglutarate <=> 3-(Imidazol-4-yl)-2-oxopropyl phosphate + L-Glutamate (R03243, EC 2.6.1.9). Catalysed by histidinol-phosphate aminotransferase: I6L56_03715, cobC (I6L56_04455), I6L56_08990.
8) L-Histidinol phosphate <=> L-Histidinol. L-Histidinol phosphate + H2O <=> L-Histidinol + Orthophosphate (R03013, EC 3.1.3.15). Catalysed by histidinol-phosphatase: I6L56_05650.
9) L-Histidinol <=> L-Histidinal. L-Histidinol + NAD+ <=> L-Histidinal + NADH + H+ (R03012, EC 1.1.1.23). Catalysed by histidinol dehydrogenase: hisD (I6L56_03720).
10) L-Histidinal <=> L-Histidine. L-Histidinal + H2O + NAD+ <=> L-Histidine + NADH + H+ (R01163, EC 1.1.1.23). Catalysed by histidinol dehydrogenase: hisD.

Methionine biosynthesis, aspartate => homoserine => methionine (module M00017, complete in this genome)
1) L-Aspartate <=> 4-Phospho-L-aspartate. ATP + L-Aspartate <=> ADP + 4-Phospho-L-aspartate (R00480, EC 2.7.2.4). Catalysed by aspartate kinase: I6L56_09240.
2) 4-Phospho-L-aspartate <=> L-Aspartate 4-semialdehyde. L-Aspartate 4-semialdehyde + Orthophosphate + NADP+ <=> 4-Phospho-L-aspartate + NADPH + H+ (R02291, EC 1.2.1.11). Catalysed by aspartate-semialdehyde dehydrogenase: I6L56_09245.
3) L-Aspartate 4-semialdehyde <=> L-Homoserine. L-Homoserine + NAD+ <=> L-Aspartate 4-semialdehyde + NADH + H+ (R01773, EC 1.1.1.3). Catalysed by homoserine dehydrogenase: I6L56_00455. Alternatively: L-Homoserine + NADP+ <=> L-Aspartate 4-semialdehyde + NADPH + H+ (R01775, EC 1.1.1.3). Catalysed by homoserine dehydrogenase: I6L56_00455.
4) L-Homoserine <=> O-Succinyl-L-homoserine. Succinyl-CoA + L-Homoserine <=> CoA + O-Succinyl-L-homoserine (R01777, EC 2.3.1.46). Catalysed by homoserine O-acetyltransferase/O-succinyltransferase: I6L56_10570.
5) O-Succinyl-L-homoserine <=> L-Cystathionine. O-Succinyl-L-homoserine + L-Cysteine <=> L-Cystathionine + Succinate (R03260, EC 2.5.1.48). Catalysed by cystathionine gamma-synthase: I6L56_08650.
6) From the product of step 3: L-Homoserine <=> O-Phospho-L-homoserine. ATP + L-Homoserine <=> ADP + O-Phospho-L-homoserine (R01771, EC 2.7.1.39). Catalysed by homoserine kinase: thrB (I6L56_00460).
7) O-Phospho-L-homoserine <=> L-Cystathionine. Reaction R13363. No gene is listed for this step.
8) L-Cystathionine <=> L-Homocysteine. L-Cystathionine + H2O <=> L-Homocysteine + Ammonia + Pyruvate (R01286, EC 4.4.1.13). Catalysed by cysteine-S-conjugate beta-lyase: I6L56_04820.
